Path2Models BMID000000140844: Lysine biosynthesis
Organism: Owenweeksia hongkongensis (strain DSM 17368 / JCM 12287 / NRRL B-23963)
17 reactions and 24 genes.
The model assigns no subsystems; reactions are grouped by the KEGG pathway of their KEGG reaction, so a group may be only a fragment of its pathway. Arrows are two-way because the pipeline did not curate directions.

1. ATP:L-aspartate 4-phosphotransferase (MNXR861_i), EC 2.7.2.4
   ATP + L-aspartate(1-) <=> 4-phosphonato-L-aspartic acid(2-) + ADP  (intracellular)
   Genes: Oweho_1658 or MetaCyc_GHWV_1657_MONOMER

2. L-Aspartate-4-semialdehyde:NADP+ oxidoreductase (phosphorylating) (MNXR832_i), EC 1.2.1.11
   H(+) + 4-phosphonato-L-aspartic acid(2-) + NADPH <=> L-aspartate 4-semialdehyde + NADP(+) + phosphate  (intracellular)
   Genes: Oweho_2433 or MetaCyc_GHWV_2432_MONOMER

3. L-Homoserine:NAD+ oxidoreductase (MNXR3044_i), EC 1.1.1.3
   H(+) + NADH(2-) + L-aspartate 4-semialdehyde <=> L-homoserine zwitterion + NAD(+)  (intracellular)
   Genes: Oweho_2589

4. L-homoserine:NADP+ oxidoreductase (MNXR3045_i), EC 1.1.1.3
   H(+) + L-aspartate 4-semialdehyde + NADPH <=> L-homoserine zwitterion + NADP(+)  (intracellular)
   Genes: Oweho_2589 or MetaCyc_GHWV_2588_MONOMER

5. 2,3,4,5-Tetrahydrodipicolinate:NADP+ oxidoreductase (MNXR1556_i), EC 1.3.1.26
   H(+) + NADPH + (S)-2,3-dihydrodipicolinate <=> (S)-2,3,4,5-tetrahydrodipicolinate(2-) + NADP(+)  (intracellular)
   Genes: Oweho_0369

6. 2,3,4,5-Tetrahydrodipicolinate:NAD+ oxidoreductase (MNXR15595_i), EC 1.3.1.26
   H(+) + NADH(2-) + (S)-2,3-dihydrodipicolinate <=> (S)-2,3,4,5-tetrahydrodipicolinate(2-) + NAD(+)  (intracellular)
   Genes: Oweho_0369

7. Succinyl-CoA:2,3,4,5-tetrahydropyridine-2,6-dicarboxylate N-succinyltransferase (MNXR5036_i), EC 2.3.1.117
   H2O + (S)-2,3,4,5-tetrahydrodipicolinate(2-) + succinyl-CoA(5-) <=> CoA + L-2-succinylamino-6-oxoheptanedioate(3-)  (intracellular)
   Genes: Oweho_1202

8. N-Succinyl-L-2,6-diaminoheptanedioate:2-oxoglutarate amino-transferase (MNXR32377_i), EC 2.6.1.17
   L-2-succinylamino-6-oxoheptanedioate(3-) + L-glutamate <=> N-(3-carboxylatopropionyl)-LL-2,6-diaminopimelate(2-) + 2-oxoglutarate  (intracellular)
   Genes: MetaCyc_GHWV_410_MONOMER

9. acetyl-CoA:2-oxoglutarate C-acetyltransferase (thioester-hydrolysing, carboxymethyl forming) (MNXR2925_i), EC 2.3.3.14, 4.1.3.21
   H2O + 2-oxoglutarate + acetyl-CoA(4-) <=> H(+) + (2R)-homocitrate + CoA  (intracellular)
   Genes: MetaCyc_GHWV_693_MONOMER or MetaCyc_GHWV_2468_MONOMER

10. 2-Hydroxybutane-1,2,4-tricarboxylate hydro-lyase (MNXR3441_i), EC 4.2.1.114, 4.2.1.36, 4.2.1.79
   H2O + but-1-ene-1,2,4-tricarboxylate <=> (2R)-homocitrate  (intracellular)
   Genes: Oweho_1302

11. N-Succinyl-LL-2,6-diaminoheptanedioate amidohydrolase (MNXR4792_i), EC 3.5.1.18
   succinate(2-) + (2S,6S)-2,6-diaminopimelic acid dizwitterion <=> N-(3-carboxylatopropionyl)-LL-2,6-diaminopimelate(2-) + H2O  (intracellular)
   Genes: MetaCyc_GHWV_3497_MONOMER

12. R04336 (MNXR15641_i), EC 3.5.99.-
   H(+) + H2O + (S)-2,3,4,5-tetrahydrodipicolinate(2-) <=> (S)-2-amino-6-oxopimelate  (intracellular)

13. L-aspartate-4-semialdehyde hydro-lyase [adding pyruvate and cyclizing; (2S,4S)-4-hydroxy-2,3,4,5-tetrahydrodipicolinate-forming] (MNXR61396_i), EC 4.3.3.-, 4.3.3.7
   pyruvate + L-aspartate 4-semialdehyde <=> H(+) + H2O + (4S)-4-hydroxy-2,3,4,5-tetrahydro-(2S)-dipicolinate  (intracellular)
   Genes: Oweho_0747 or MetaCyc_GHWV_747_MONOMER

14. UDP-N-acetylmuramoyl-L-alanyl-D-glutamyl-meso-2,6-diaminoheptanedioate:D-alanyl-D-alanine ligase(ADP-forming) (MNXR5251_i), EC 6.3.2.10, 6.3.2.15
   H(+) + UDP-N-acetylmuramoyl-L-alanyl-D-glutamyl-6-carboxy-L-lysyl-D-alanyl-D-alanine + ADP + phosphate <=> UDP-N-acetylmuramoyl-L-alanyl-D-gamma-glutamyl-meso-2,6-diaminoheptanedioate(4-) + ATP + D-alanyl-D-alanine  (intracellular)
   Genes: Oweho_1771 or MetaCyc_GHWV_1770_MONOMER

15. UDP-N-acetylmuramoyl-L-alanyl-D-glutamate:(L)-meso-2,6-diaminoheptanedioate gamma-ligase (ADP-forming) (MNXR5186_i), EC 6.3.2.13
   H(+) + UDP-N-acetylmuramoyl-L-alanyl-D-gamma-glutamyl-meso-2,6-diaminoheptanedioate(4-) + ADP + phosphate <=> ATP + meso-2,6-diaminopimelic acid dizwitterion + UDP-N-acetylmuramoyl-L-alanyl-D-glutamate(4-)  (intracellular)
   Genes: Oweho_2828 or MetaCyc_GHWV_2827_MONOMER

16. LL-2,6-Diaminoheptanedioate 2-epimerase (MNXR1432_i), EC 5.1.1.7
   (2S,6S)-2,6-diaminopimelic acid dizwitterion <=> meso-2,6-diaminopimelic acid dizwitterion  (intracellular)
   Genes: Oweho_1013 or MetaCyc_GHWV_1013_MONOMER

17. meso-2,6-diaminoheptanedioate carboxy-lyase (L-lysine-forming) (MNXR1430_i), EC 4.1.1.20
   H(+) + meso-2,6-diaminopimelic acid dizwitterion <=> CO(2) + L-lysinium(1+)  (intracellular)
   Genes: Oweho_1666 or MetaCyc_GHWV_1665_MONOMER or MetaCyc_GHWV_2427_MONOMER

Genes: Oweho_1658, MetaCyc_GHWV_1657_MONOMER, Oweho_2433, MetaCyc_GHWV_2432_MONOMER, Oweho_2589, MetaCyc_GHWV_2588_MONOMER, Oweho_1771, MetaCyc_GHWV_1770_MONOMER, Oweho_0747, MetaCyc_GHWV_747_MONOMER, Oweho_0369, Oweho_1202, Oweho_1013, MetaCyc_GHWV_1013_MONOMER, Oweho_1666, MetaCyc_GHWV_1665_MONOMER, MetaCyc_GHWV_2427_MONOMER, Oweho_2828, MetaCyc_GHWV_2827_MONOMER, Oweho_1302, MetaCyc_GHWV_410_MONOMER, MetaCyc_GHWV_3497_MONOMER, MetaCyc_GHWV_693_MONOMER, MetaCyc_GHWV_2468_MONOMER